One subsystem of iCN718 strain model 470.1295, a genome-scale metabolic model of Acinetobacter baumannii strain 470.1295: 5 reactions and 7 genes.

1. Beta-Aminopropion aldehyde NAD+ oxidoreductase
   Beta-Aminopropion aldehyde + H2O + NAD+ => Beta-Alanine + 2 H+ + NADH  (cytosol)
   Genes: ABAYE1028 or ABAYE1460 or ABAYE2333 or ABAYE2837

2. B alanine pyruvate aminotransferase, EC 2.6.1.18
   Beta-Alanine + Pyruvate <=> L-Alanine + Malonate semialdehyde  (cytosol)
   Genes: ABAYE1295

3. ALAB
   2-Oxoglutarate + Beta-Alanine <=> L-Glutamate + All-trans-Octaprenyl diphosphate  (cytosol)

4. Aspartate 1-decarboxylase, EC 4.1.1.11, 4.1.1.15
   L-Aspartate + H+ => Beta-Alanine + CO2  (cytosol)
   Genes: ABAYE2984

5. CAO
   1 3 Diaminopropane + O2 <=> 3 Aminopropanal + Hydrogen peroxide + Ammonium  (cytosol)
   Genes: tynA

Genes: ABAYE1028, ABAYE1460, ABAYE2333, ABAYE2837, ABAYE1295, ABAYE2984, tynA

Subsystem: beta-Alanine metabolism